Glycine, serine and threonine metabolism in Toxoplasma gondii ME49
Subsystem of model_tgondii_dss (BioSystemsUM/merlinv4_paper), a genome-scale metabolic model of Toxoplasma gondii ME49. It holds 22 reactions and 24 genes.

reaction | equation | compartment | EC | gene rule | PMID
2-Phospho-D-glycerate <=> 3-Phospho-D-glycerate | 2-Phospho-D-glycerate <-> 3-Phospho-D-glycerate | inside | 5.4.2.12, 5.4.2.11 | PGMII [TGME49_297060] | -
3-Phospho-D-glycerate + NAD+ <=> 3-Phosphonooxypyruvate + NADH + H+ | NAD+ + 3-Phospho-D-glycerate <-> 3-Phosphonooxypyruvate + H+ + NADH | inside | 1.1.1.95 | TGME49_239820 | -
O-Phospho-L-serine + 2-Oxoglutarate <=> 3-Phosphonooxypyruvate + L-Glutamate | O-Phospho-L-serine + 2-Oxoglutarate <-> L-Glutamate + 3-Phosphonooxypyruvate | inside | 2.6.1.52 | TGME49_218780 | -
Glycine + 2-Oxoglutarate <=> Glyoxylate + L-Glutamate | Glycine + 2-Oxoglutarate <-> L-Glutamate + Glyoxylate | inside | 2.6.1.44, 2.6.1.4 | TGME49_264030 | -
Choline + NAD+ <=> Betaine aldehyde + NADH + H+ | Choline + NAD+ <-> H+ + Betaine aldehyde + NADH | inside | 1.1.1.1 | TGME49_311780 | -
Choline + NADP+ <=> Betaine aldehyde + NADPH + H+ | Choline + NADP+ <-> H+ + Betaine aldehyde + NADPH | inside | 1.1.1.1 | TGME49_311780 | -
Succinyl-CoA + Glycine <=> 5-Aminolevulinate + CoA + CO2 | Glycine + Succinyl-CoA <-> 5-Aminolevulinate + CO2 + CoA | inside | 2.3.1.37 | TGME49_258690 | -
Aminoacetone + CO2 <=> L-2-Amino-3-oxobutanoic acid | Aminoacetone + CO2 <-> L-2-Amino-3-oxobutanoic acid | inside | 1.1.1.381 | - | -
ATP + L-Homoserine <=> ADP + O-Phospho-L-homoserine | ATP + L-Homoserine <-> ADP + O-Phospho-L-homoserine | inside | 2.7.1.39 | TGME49_216640 | -
O-Phospho-L-homoserine + H2O <=> L-Threonine + Orthophosphate | H2O + O-Phospho-L-homoserine <-> L-Threonine + Orthophosphate | inside | 4.2.3.1 | TGME49_220840 | -
L-Aspartate 4-semialdehyde + Orthophosphate + NADP+ <=> 4-Phospho-L-aspartate + NADPH + H+ | NADP+ + L-Aspartate 4-semialdehyde + Orthophosphate <-> H+ + 4-Phospho-L-aspartate + NADPH | inside | 1.2.1.11 | TGME49_205420 | -
ATP + L-Aspartate <=> ADP + 4-Phospho-L-aspartate | L-Aspartate + ATP <-> ADP + 4-Phospho-L-aspartate | inside | 2.7.2.4 | TGME49_227090 | -
D-Glycerate + NAD+ <=> Hydroxypyruvate + NADH + H+ | D-Glycerate + NAD+ <-> H+ + NADH + Hydroxypyruvate | inside | 1.1.1.81, 1.1.1.29, 1.1.1.26 | TGME49_214760 | -
O-Phospho-L-serine + H2O <=> L-Serine + Orthophosphate | H2O + O-Phospho-L-serine <-> L-Serine + Orthophosphate | inside | 3.1.3.3 | TGME49_222900 | -
L-Serine + Hydrogen sulfide <=> L-Cysteine + H2O | Hydrogen sulfide + L-Serine <-> H2O + L-Cysteine | inside | 4.2.1.22 | TGME49_259180 or TGME49_325200 | -
L-Cystathionine + H2O <=> L-Cysteine + Ammonia + 2-Oxobutanoate | H2O + L-Cystathionine <-> 2-Oxobutanoate + Ammonia + L-Cysteine | inside | 4.4.1.1 | TGME49_312930 | -
CDP-diacylglycerol + L-Serine <=> CMP + Phosphatidylserine | L-Serine + CDP-diacylglycerol <-> CMP + Phosphatidylserine | inside | 2.7.8.8 | TGME49_261480 or TGME49_273540 | -
5,10-Methylenetetrahydrofolate + Glycine + H2O <=> Tetrahydrofolate + L-Serine | H2O + Glycine + 5,10-Methylenetetrahydrofolate <-> L-Serine + Tetrahydrofolate | inside | 2.1.2.1 | TGME49_234190 | -
L-Serine + L-Homocysteine <=> L-Cystathionine + H2O | L-Serine + L-Homocysteine <-> H2O + L-Cystathionine | inside | 4.2.1.22 | TGME49_259180 or TGME49_278910 | -
[Protein]-S8-aminomethyldihydrolipoyllysine + Tetrahydrofolate <=> Dihydrolipoylprotein + 5,10-Methylenetetrahydrofolate + Ammonia | [Protein]-S8-aminomethyldihydrolipoyllysine + Tetrahydrofolate <-> Ammonia + Dihydrolipoylprotein + 5,10-Methylenetetrahydrofolate | inside | 2.1.2.10 | TGME49_283820 or TGME49_237470 | -
Dihydrolipoylprotein + NAD+ <=> Lipoylprotein + NADH + H+ | Dihydrolipoylprotein + NAD+ <-> H+ + NADH + Lipoylprotein | inside | 1.8.1.4 | PDHE3II [TGME49_206470] or PDHE3I [TGME49_305980] | -
Aminoacetone + H2O + Oxygen <=> Methylglyoxal + Ammonia + Hydrogen peroxide | H2O + Oxygen + Aminoacetone <-> Ammonia + Methylglyoxal + Hydrogen peroxide | inside | 1.4.3.4, 1.4.3.21 | LSD1 [TGME49_242415] | -

Genes: PGMII, TGME49_311780, TGME49_258690, TGME49_259180, TGME49_325200, TGME49_216640, TGME49_283820, TGME49_237470, PDHE3II, PDHE3I, TGME49_239820, TGME49_261480, TGME49_273540, TGME49_205420, TGME49_214760, TGME49_264030, TGME49_234190, TGME49_220840, TGME49_312930, TGME49_218780, TGME49_227090, TGME49_222900, TGME49_278910, LSD1